AGORA2 Campylobacter coli 59 2: ROS detoxification
Organism: Campylobacter coli 59 2
3 reactions and 10 genes.

- 2 H+ + 2 superoxide => Hydrogen peroxide + O2 in the cytosol. Superoxide Dismutase (EC 1.15.1.1), encoded by CCO6_RS06830.
- Hydrogen peroxide + Reduced thioredoxin => 2 H2O + Oxidized thioredoxin in the cytosol. hydrogen peroxide reductase (thioredoxin) (EC 1.11.1.7), encoded by WP_002778824.1 or FOC43_RS07780 or FOC43_RS01610 or CCO6_RS06720 or WP_002819212.1.
- 2 Hydrogen peroxide => 2 H2O + O2 in the cytosol. Hydrogen-Peroxide:Hydrogen-Peroxide Oxidoreductase Ec:1.11.1.6, encoded by (WP_002783865.1 or WP_032738174.1 or CCO6_RS02065 or CCO6_RS08925) or (WP_032738174.1 or CCO6_RS02065 or WP_002783865.1 or CCO6_RS08925).